nicotine biosynthesis in an organism or community that the file does not name
Subsystem of Mada85 (Talon-Jost/SynCom), a genome-scale metabolic model of an organism or community that the file does not name. It holds 5 reactions and 2 genes.

1. L-Aspartic acid:oxygen oxidoreductase (deaminating), EC 1.4.3.16
   H2O + O2 + L-Aspartate -> H2O2 + NH3 + Oxaloacetate  (cytosol)
   Genes: gnl_DSMZ_unitig_0_quiver_consensus_2695515_2694163

2. L-aspartate:oxygen oxidoreductase, EC 1.4.3.16
   O2 + L-Aspartate -> H+ + H2O2 + Iminoaspartate  (cytosol)
   Genes: gnl_DSMZ_unitig_0_quiver_consensus_2695515_2694163

3. glycerone phosphate:iminosuccinate alkyltransferase (cyclizing), EC 2.5.1.72
   Iminoaspartate + Glycerone-phosphate -> 2 H2O + Phosphate + Quinolinate  (cytosol)
   Genes: gnl_DSMZ_unitig_0_quiver_consensus_1364317_1363316

4. Nicotinate-nucleotide:pyrophosphate phosphoribosyltransferase (carboxylating), EC 2.4.2.19
   H+ + PRPP + Quinolinate -> PPi + CO2 + Nicotinate ribonucleotide  (cytosol)

5. L-aspartate : fumarate oxidoreductase (deaminating), EC 1.4.3.16
   L-Aspartate + Fumarate -> H+ + Succinate + Iminoaspartate  (cytosol)
   Genes: gnl_DSMZ_unitig_0_quiver_consensus_2695515_2694163

Genes: gnl_DSMZ_unitig_0_quiver_consensus_2695515_2694163, gnl_DSMZ_unitig_0_quiver_consensus_1364317_1363316